# Biosynthesis of Siderophore Group Nonribosomal Peptides (SMP0378236)

Organism: Serratia marcescens subsp. marcescens Db11
Category: Metabolite Pathway / Metabolic
Propagated by homology from SMP0000783

## Description
2,3-Dihydroxybenzoate is created from chorismate through isochorismate and 2,3-dihydroxy-2,3-dihydrobenzoate. The biosynthesis of 2,3-dihydroxybenzoate starts from chorismate being converted into isochorismate through isochorismate synthase entC. The N-terminal isochorismate lyase domain of EntB adds hydrogen to the pyruvate group of isochorismate to create 2,3-dihydro-2,3-dihydroxybenzoate. this latter compound to 2,3-dihydroxybenzoate is then converted by the catalyzation of EntA dehydrogenase. This compound then interacts with L-serine and ATP through the enterobactin synthase protein complex resulting in the production of enterobactin. Enterobactin is exported into the periplasmic space through the enterobactin exporter entS. Enterobactin is then exported into the environment through the outer membrane protein TolC. In the environment, enterobactin reacts with iron to produce ferric enterobactin. It is then imported into the periplasmic space through a ferric enterobactin outer membrane transport complex. Ferric enterobactin continues it's journey and enters the cytoplasm via a ferric enterobactin ABC transporter. Once inside the cytoplasm, ferric enterobactin spontaneously releases the iron ion from the enterobactin. Alternatively, it can react with water through an enterochelin esterase resulting in the release of 2,3-dihydroxybenzoylserine, Fe3+, and hydrogen ions.